Biosynthesis of secondary metabolites - Paulownia witches'-broom phytoplasma
KEGG pathway pwp01110
Organism: Paulownia witches'-broom phytoplasma (Prokaryotes > Bacteria > Mycoplasmatota > Phytoplasma)
Genes are placed on KEGG's reference pathway by orthology. The organism may not use every step.
Class: Pathway map

Reactions:
  Glycine <=> L-Serine. 5,10-Methylenetetrahydrofolate + Glycine + H2O <=> Tetrahydrofolate + L-Serine (R00945, EC 2.1.2.1). Catalysed by glycine hydroxymethyltransferase: HGD80_04460.
  Glycine <=> Ammonia. Glycine + Tetrahydrofolate + NAD+ <=> 5,10-Methylenetetrahydrofolate + Ammonia + CO2 + NADH + H+ (R01221, EC 1.4.1.27). Catalysed by dihydrolipoyl dehydrogenase: lpdA (HGD80_01695).
  Anthraniloyl-CoA <=> 2-Methylquinolin-4-ol. Anthraniloyl-CoA + 2 Malonyl-CoA <=> 2-Methylquinolin-4-ol + 3 CO2 + 3 CoA (R12049, EC 2.3.1.-). Catalysed by acyl carrier protein: acpP (HGD80_03645).
  Pyruvate <=> Phosphoenolpyruvate. ATP + Pyruvate <=> ADP + Phosphoenolpyruvate (R00200, EC 2.7.1.40). Catalysed by pyruvate kinase: pyk (HGD80_00465).
  Pyruvate <=> Acetyl-CoA. Pyruvate + CoA + NAD+ <=> Acetyl-CoA + CO2 + NADH + H+ (R00209, EC 1.2.1.104). Catalysed by pyruvate dehydrogenase E1 component subunit alpha: pdhA (HGD80_01680); pyruvate dehydrogenase E1 component subunit beta: HGD80_01685; dihydrolipoyl dehydrogenase: lpdA; pyruvate dehydrogenase E2 component (dihydrolipoyllysine-residue acetyltransferase): HGD80_01690.
  Dimethylallyl diphosphate <=> tRNA containing 6-isopentenyladenosine. Dimethylallyl diphosphate + tRNA adenine <=> Diphosphate + tRNA containing 6-isopentenyladenosine (R01122, EC 2.5.1.75). Catalysed by tRNA dimethylallyltransferase: miaA (HGD80_00405).
  2-Oxoglutarate <=> Succinyl-CoA. 2-Oxoglutarate + CoA + NAD+ <=> Succinyl-CoA + CO2 + NADH + H+ (R08549, EC 1.2.1.105). Catalysed by dihydrolipoyl dehydrogenase: lpdA.
  3-Phospho-D-glycerate <=> 3-Phospho-D-glyceroyl phosphate. ATP + 3-Phospho-D-glycerate <=> ADP + 3-Phospho-D-glyceroyl phosphate (R01512, EC 2.7.2.3). Catalysed by phosphoglycerate kinase: HGD80_04420.
  2-Phospho-D-glycerate <=> Phosphoenolpyruvate. 2-Phospho-D-glycerate <=> Phosphoenolpyruvate + H2O (R00658, EC 4.2.1.11). Catalysed by enolase 1/2/3: eno (HGD80_00450).
  2-Phospho-D-glycerate <=> 3-Phospho-D-glycerate (R01518, EC 5.4.2.12). Catalysed by 2,3-bisphosphoglycerate-independent phosphoglycerate mutase: HGD80_00455.
  CDP-diacylglycerol <=> Phosphatidylserine. CDP-diacylglycerol + L-Serine <=> CMP + Phosphatidylserine (R01800, EC 2.7.8.8). Catalysed by CDP-diacylglycerol---serine O-phosphatidyltransferase: HGD80_01745.
  Phosphatidylserine <=> Phosphatidylethanolamine. Phosphatidylserine <=> Phosphatidylethanolamine + CO2 (R02055, EC 4.1.1.65). Catalysed by phosphatidylserine decarboxylase: HGD80_01740.
  Phosphatidate <=> CDP-diacylglycerol. CTP + Phosphatidate <=> Diphosphate + CDP-diacylglycerol (R01799, EC 2.7.7.41). Catalysed by phosphatidate cytidylyltransferase: HGD80_04395.
  Phosphatidate <=> 1-Acyl-sn-glycerol 3-phosphate. Phosphatidate + CoA <=> 1-Acyl-sn-glycerol 3-phosphate + Acyl-CoA (R02241, EC 2.3.1.51). Catalysed by 1-acyl-sn-glycerol-3-phosphate acyltransferase: HGD80_00500.
  sn-Glycerol 3-phosphate <=> Glycerone phosphate. sn-Glycerol 3-phosphate + NAD+ <=> Glycerone phosphate + NADH + H+ (R00842, EC 1.1.1.94). Catalysed by glycerol-3-phosphate dehydrogenase (NAD(P)+): HGD80_00180.
  sn-Glycerol 3-phosphate <=> Glycerone phosphate. sn-Glycerol 3-phosphate + NADP+ <=> Glycerone phosphate + NADPH + H+ (R00844, EC 1.1.1.94). Catalysed by glycerol-3-phosphate dehydrogenase (NAD(P)+): HGD80_00180.
  sn-Glycerol 3-phosphate <=> 1-Acyl-sn-glycerol 3-phosphate. Acyl phosphate + sn-Glycerol 3-phosphate <=> 1-Acyl-sn-glycerol 3-phosphate + Orthophosphate (R12241, EC 2.3.1.275). Catalysed by acyl phosphate:glycerol-3-phosphate acyltransferase: plsY (HGD80_00600).
  D-Fructose 6-phosphate <=> D-Fructose 1,6-bisphosphate. ATP + D-Fructose 6-phosphate <=> ADP + D-Fructose 1,6-bisphosphate (R00756, EC 2.7.1.11). Catalysed by 6-phosphofructokinase 1: HGD80_00435.
  D-Fructose 1,6-bisphosphate <=> Glycerone phosphate + D-Glyceraldehyde 3-phosphate (R01068, EC 4.1.2.13). Catalysed by fructose-bisphosphate aldolase, class II: fba (HGD80_04410).
  D-Glyceraldehyde 3-phosphate <=> Glycerone phosphate (R01015, EC 5.3.1.1). Catalysed by triosephosphate isomerase (TIM): HGD80_04400.
  D-Glyceraldehyde 3-phosphate <=> 3-Phospho-D-glyceroyl phosphate. D-Glyceraldehyde 3-phosphate + Orthophosphate + NAD+ <=> 3-Phospho-D-glyceroyl phosphate + NADH + H+ (R01061, EC 1.2.1.12). Catalysed by glyceraldehyde 3-phosphate dehydrogenase (phosphorylating): gap (HGD80_04425).
  2-Oxoadipate <=> Glutaryl-CoA. 2-Oxoadipate + CoA + NAD+ <=> Glutaryl-CoA + CO2 + NADH + H+ (R01933, EC 1.2.1.-). Catalysed by dihydrolipoyl dehydrogenase: lpdA.
  alpha-D-Glucose 6-phosphate <=> beta-D-Glucose 6-phosphate (R02739, EC 5.3.1.9). Catalysed by glucose-6-phosphate isomerase: HGD80_00445.
  alpha-D-Glucose 6-phosphate <=> beta-D-Fructose 6-phosphate (R02740, EC 5.3.1.9). Catalysed by glucose-6-phosphate isomerase: HGD80_00445.
  alpha-D-Glucose 6-phosphate <=> D-Fructose 6-phosphate (R13199, EC 5.3.1.9). Catalysed by glucose-6-phosphate isomerase: HGD80_00445.
  D-Glucose 6-phosphate <=> D-Fructose 6-phosphate (R00771, EC 5.3.1.9). Catalysed by glucose-6-phosphate isomerase: HGD80_00445.
  AMP <=> ADP. ATP + AMP <=> 2 ADP (R00127, EC 2.7.4.3). Catalysed by adenylate kinase: HGD80_00060.
  Apo-[acyl-carrier protein] <=> Acyl-carrier protein. CoA + Apo-[acyl-carrier protein] <=> Adenosine 3',5'-bisphosphate + Acyl-carrier protein (R01625, EC 2.7.8.7). Catalysed by holo-[acyl-carrier protein] synthase: acpS (HGD80_00615).
  Enzyme N6-(dihydrolipoyl)lysine + NAD+ <=> Enzyme N6-(lipoyl)lysine + NADH + H+ (R07618, EC 1.8.1.4). Catalysed by dihydrolipoyl dehydrogenase: lpdA.

Other genes on the map:
  plsX (HGD80_01715): phosphate acyltransferase PlsX [K03621; EC 2.3.1.274]
